Exchange/demand reaction in Bacillus cereus BAG6O 2
Subsystem of AGORA2 Bacillus cereus BAG6O 2, a genome-scale metabolic model of Bacillus cereus BAG6O 2, version 2.01. It holds 201 reactions and 136 genes.

reaction | equation | compartment | EC | gene rule | PMID
Demand for ATP, Cytosolic | ATP + H2O -> ADP + H+ + phosphate | cytosol | - | - | -
DNA replication | -> DNA replication | cytosol | - | (WP_002113227.1 or IEM_RS15910 or WP_002202189.1 or IEM_RS14620) and (IEM_RS07790 or WP_002111604.1) and IEM_RS06840 and IEM_RS10395 and (WP_002203164.1 or IEM_RS08950 or IEM_RS25620 or WP_002111880.1) and (WP_033714071.1 or IEM_RS14720) and IEM_RS14790 and unknown gene and (WP_002016481.1 or IEM_RS14700) and unknown gene and (IEM_RS14705 or IEM_RS01240) and (IEM_RS15160 or IEM_RS06110 or IEM_RS18915 or IEM_RS26805) and IEM_RS05390 and IEM_RS22910 and IEM_RS05395 and IEM_RS06735 and (WP_002113241.1 or IEM_RS14725) and IEM_RS10270 and IEM_RS22905 and IEM_RS09125 and (IEM_RS25210 or IEM_RS14830) and IEM_RS07795 and (IEM_RS06660 or WP_002111378.1) | -
Protein biosynthesis | -> Protein biosynthesis | cytosol | - | IEM_RS22045 and IEM_RS06535 and IEM_RS22105 and IEM_RS10245 and IEM_RS06715 and IEM_RS09765 and IEM_RS22060 and IEM_RS09690 and IEM_RS22035 and IEM_RS22085 and IEM_RS06630 and IEM_RS10185 and IEM_RS10640 and IEM_RS22065 and IEM_RS09495 and IEM_RS21990 and IEM_RS14600 and (IEM_RS06830 or WP_002111399.1 or IEM_RS05055) and IEM_RS09700 and IEM_RS22120 and (IEM_RS06975 or IEM_RS15870) and (IEM_RS04465 or IEM_RS20535) and IEM_RS22180 and IEM_RS22055 and IEM_RS22980 and IEM_RS22020 and IEM_RS22135 and IEM_RS14615 and IEM_RS21930 and IEM_RS22015 and (IEM_RS10670 or IEM_RS12670) and IEM_RS22210 and IEM_RS09120 and IEM_RS22100 and IEM_RS06695 and IEM_RS22090 and IEM_RS06785 and IEM_RS07115 and IEM_RS22075 and (IEM_RS15120 or IEM_RS10260) and IEM_RS22080 and IEM_RS22160 and IEM_RS14755 and IEM_RS22040 and IEM_RS22205 and IEM_RS10175 and IEM_RS14865 and IEM_RS11065 and IEM_RS09425 and IEM_RS22110 and IEM_RS21980 and IEM_RS08810 and IEM_RS14625 and IEM_RS21985 and IEM_RS22165 and IEM_RS22095 and IEM_RS10250 and (IEM_RS15885 or IEM_RS14035) and IEM_RS15070 and IEM_RS22985 and IEM_RS22130 and IEM_RS22070 and IEM_RS22975 and (IEM_RS15845 or IEM_RS09490) and unknown gene and IEM_RS21940 and IEM_RS14695 and IEM_RS22115 and IEM_RS13885 and IEM_RS22125 and unknown gene and (IEM_RS15000 or WP_002113269.1) and IEM_RS09050 and unknown gene and IEM_RS22050 and IEM_RS22170 and IEM_RS10180 | -
RNA transcription | -> RNA transcription | cytosol | - | unknown gene and (IEM_RS25610 or IEM_RS08945 or WP_000764062.1) and IEM_RS22000 and (IEM_RS14690 or WP_002089963.1) and IEM_RS18770 and (WP_002111387.1 or IEM_RS06740 or WP_002113302.1) and unknown gene and IEM_RS14560 and IEM_RS14565 and IEM_RS06575 and IEM_RS22175 and IEM_RS22005 and IEM_RS06700 | -
Boundary reactions, cytosol, leaves the system: 2-(Hydroxymethyl)phenol; 4-Hydroxy-benzyl alcohol; 5-deoxyribose; 5-Methylthio-D-ribose; S-Adenosyl-4-methylthio-2-oxobutanoate; Hydroquinone; Sodium; Biotin; 5-Deoxyadenosine; teichuronic acid (GlcA + GalNac, 45 repeating unit); [ThiS protein].
Boundary reactions, cytosol, both ways: 4,5-dihydroxy-2,3-pentanedione; Produced biomass; Peptidoglycan polymer (n-1 subunits); Sulfur; Thiocarboxy-[ThiS protein].
Boundary reactions, extracellular space, both ways: 2-Hydroxyphenylacetate; 2-Oxobutanoate; 4-Aminobutanoate; 5-Aminosalicylic Acid (Mesalamine); 5-Fluorouracil; 7-Aminoclonazepam; chenodeoxycholate; Tyr-194 of apo-glycogenin protein (primer for glycogen synthesis); Acetate; N-Acetyl-5-Aminosalicylic Acid; Acetoacetate; Acetaldehyde; N-acetyl-D-glucosamine; N-Acetylisoniazid; (R)-Acetoin; Adenosine; Adenosylcobalamin; 2-Oxoglutarate; D-alanine; L-alanine; L-alanyl-L-aspartate; L-alanyl-L-glutamine; L-alanyl-L-glutamate; L-alanylglycine; L-alanyl-L-histidine; L-alanyl-L-leucine; L-alanyl-L-threonine; 7-Amino Nitrozepam; L-arabinose; Arbutin; L-arginine; Arsenobetaine; L-asparagine; arsenite; arsenate; L-aspartate; (R)-3-hydroxybutyrate; R R 2 3 Butanediol; Biotin; Butyrate; benzoate; Benzamide; calcium(2+); Cadmium; cellobiose; L-cysteinylglycine; Chloramphenicol; Choline; Cholate; Citrate; Chloride; Carbon dioxide; Co2+; crotonobetaine; Cu2+; L-cysteine; Clonazepam; deoxycholic acid; Dextrin; Gemcitabine; 2,2-Difluorodeoxyuridine; glycochenodeoxycholate; 2-deoxy-D-ribose; Ethanol; 5-Fluorocytosine; Fe2+; Fe3+; Ferrichrome; Folate; Formate; D-Fructose; galactitol; D-Glucosamine; gamma-butyrobetaine; glycolaldehyde; glycocholate; D-glucose; D-gluconate; L-glutamine; L-glutamate; Glycine; Glycyl-L-asparagine; Glycyl-L-aspartate; glycine betaine; Glycerol; Glycerol 3-phosphate; Gly-Cys; Glycyl-L-glutamine; Glycyl-L-glutamate; glycogen, structure 2 (glycogenin-1,6-{7[1,4-Glc], 4[1,4-Glc]}); glycogen, structure 4 (glycogenin-1,6-{2[1,4-Glc], [1,4-Glc]}); glycogen, structure 5 (glycogenin-2[1,4-Glc]); Glycylleucine; Glycyl-L-methionine; Glycylphenylalanine; Glycylproline; Glycyl-L-tyrosine; proton; Water; Hydrogen sulfide; Hg2+; L-histidine; Hypoxanthine; L-isoleucine; Isoniazid; potassium; Kestose (2 fru, 1 glc inulin-type fructo-oligosaccharide); Kestopentaose (4 fru, 1 glc inulin-type fructo-oligosaccharide); Kestotetraose (3 fru, 1 glc inulin-type fructo-oligosaccharide); D-lactate; L-lactate; L-leucine; L-lysine; Maltose; Maltohexaose; maltotriose; D-Mannose; mannotriose (beta-1,4); methanol; D-Methionine; L-methionine; L-methionyl-L-alanine; L-methionine-R-sulfoxide; L-Methionine Sulfoxide; magnesium; Mn2+; D-Mannitol; Molybdate; Menaquinone 7; Menaquinone 8; Sodium; Nicotinate; Nitrosochloramphenicol; Ammonium; Nitrite; Nitrate; Nitrazepam, Benzalin, Neozepam; O2; octadecanoate (n-C18:0); Ornithine; Orotate; oxalate(2-); Lead; L-phenylalanine; Protoheme; hydrogenphosphate; Pimelate; (R)-Pantothenate; Diphosphate; L-proline.
Boundary reactions, extracellular space, both ways: Putrescine; Pyruvate; R406; R788 (Fostamatinib); D-ribose; Riboflavin; Salicin; D-glucitol; D-serine; L-serine; sulfate; Spermidine; starch, structure 1 (1,6-{7[1,4-Glc], 4[1,4-Glc]}); starch, structure 2 (1,6-{2[1,4-Glc], [1,4-Glc]}); Stachyose; Succinate; Sucrose; Taurine; taurocholate; taurochenodeoxycholate; Taurodeoxycholic acid; Thiamin; L-threonine; Trehalose; L-tryptophan; thiosulfate(2-); L-tyrosine; uracil; L-valine; Xanthine; Zinc.

Genes: WP_002113227.1, IEM_RS15910, WP_002202189.1, IEM_RS14620, IEM_RS07790, WP_002111604.1, IEM_RS06840, IEM_RS10395, WP_002203164.1, IEM_RS08950, IEM_RS25620, WP_002111880.1, WP_033714071.1, IEM_RS14720, IEM_RS14790, WP_002016481.1, IEM_RS14700, IEM_RS14705, IEM_RS01240, IEM_RS15160, IEM_RS06110, IEM_RS18915, IEM_RS26805, IEM_RS05390, IEM_RS22910, IEM_RS05395, IEM_RS06735, WP_002113241.1, IEM_RS14725, IEM_RS10270, IEM_RS22905, IEM_RS09125, IEM_RS25210, IEM_RS14830, IEM_RS07795, IEM_RS06660, WP_002111378.1, IEM_RS22045, IEM_RS06535, IEM_RS22105, IEM_RS10245, IEM_RS06715, IEM_RS09765, IEM_RS22060, IEM_RS09690, IEM_RS22035, IEM_RS22085, IEM_RS06630, IEM_RS10185, IEM_RS10640, IEM_RS22065, IEM_RS09495, IEM_RS21990, IEM_RS14600, IEM_RS06830, WP_002111399.1, IEM_RS05055, IEM_RS09700, IEM_RS22120, IEM_RS06975, IEM_RS15870, IEM_RS04465, IEM_RS20535, IEM_RS22180, IEM_RS22055, IEM_RS22980, IEM_RS22020, IEM_RS22135, IEM_RS14615, IEM_RS21930, IEM_RS22015, IEM_RS10670, IEM_RS12670, IEM_RS22210, IEM_RS09120, IEM_RS22100, IEM_RS06695, IEM_RS22090, IEM_RS06785, IEM_RS07115, IEM_RS22075, IEM_RS15120, IEM_RS10260, IEM_RS22080, IEM_RS22160, IEM_RS14755, IEM_RS22040, IEM_RS22205, IEM_RS10175, IEM_RS14865, IEM_RS11065, IEM_RS09425, IEM_RS22110, IEM_RS21980, IEM_RS08810, IEM_RS14625, IEM_RS21985, IEM_RS22165, IEM_RS22095, IEM_RS10250, IEM_RS15885, IEM_RS14035, IEM_RS15070, IEM_RS22985, IEM_RS22130, IEM_RS22070, IEM_RS22975, IEM_RS15845, IEM_RS09490, IEM_RS21940, IEM_RS14695, IEM_RS22115, IEM_RS13885, IEM_RS22125, IEM_RS15000, WP_002113269.1, IEM_RS09050, IEM_RS22050, IEM_RS22170, IEM_RS10180, IEM_RS25610, IEM_RS08945, WP_000764062.1, IEM_RS22000, IEM_RS14690, WP_002089963.1, IEM_RS18770, WP_002111387.1, IEM_RS06740, WP_002113302.1, IEM_RS14560, IEM_RS14565, IEM_RS06575, IEM_RS22175, IEM_RS22005, IEM_RS06700